Glycine, serine and threonine metabolism in Escherichia coli 83972
Subsystem of Escherichia_16 (cgj-tang/MAMBO_MCMC_run), a genome-scale metabolic model of Escherichia coli 83972. It holds 26 reactions and 46 genes.
The model file names no subsystems; reactions are grouped by the subsystem or pathway that their identifiers have in BiGG, VMH, KEGG or MetaCyc, so a group may be only a fragment of its pathway.

1. ATP:L-aspartate 4-phosphotransferase (rxn00337_c0), EC 2.7.2.4
   ATP + L-Aspartate <-> ADP + 4-Phospho-L-aspartate  (cytosol_0)
   Genes: ((fig|525281.3.peg.1272) or (fig|525281.3.peg.3349) or (fig|525281.3.peg.1876)) or (fig|525281.3.peg.3325)

2. L-Aspartate-4-semialdehyde:NADP+ oxidoreductase (phosphorylating) (rxn01643_c0), EC 1.2.1.11
   NADPH + H+ + 4-Phospho-L-aspartate -> NADP + Phosphate + L-Aspartate4-semialdehyde  (cytosol_0)
   Genes: (fig|525281.3.peg.2873) or (fig|525281.3.peg.2873)

3. L-Homoserine:NAD+ oxidoreductase (rxn01301_c0), EC 1.1.1.3
   NAD + L-Homoserine <-> NADH + H+ + L-Aspartate4-semialdehyde  (cytosol_0)
   Genes: ((fig|525281.3.peg.3349) or (fig|525281.3.peg.1272)) or ((fig|525281.3.peg.3349) or (fig|525281.3.peg.1272))

4. L-Homoserine:NADP+ oxidoreductase (rxn01302_c0), EC 1.1.1.3
   NADP + L-Homoserine <-> NADPH + H+ + L-Aspartate4-semialdehyde  (cytosol_0)
   Genes: ((fig|525281.3.peg.1272) or (fig|525281.3.peg.3349)) or ((fig|525281.3.peg.3349) or (fig|525281.3.peg.1272))

5. ATP:(R)-glycerate 3-phosphotransferase (rxn01102_c0), EC 2.7.1.31
   ATP + Glycerate <-> ADP + H+ + 3-Phosphoglycerate  (cytosol_0)
   Genes: (fig|525281.3.peg.2395) or ((fig|525281.3.peg.4208) or (fig|525281.3.peg.870))

6. 3-Phospho-D-glycerate:NAD+ 2-oxidoreductase (rxn01101_c0), EC 1.1.1.95
   NAD + 3-Phosphoglycerate <-> NADH + H+ + 3-Phosphonooxypyruvate  (cytosol_0)
   Genes: (fig|525281.3.peg.4569) or (fig|525281.3.peg.4651)

7. 3-Phosphoserine:2-oxoglutarate aminotransferase (rxn02914_c0), EC 2.6.1.52
   2-Oxoglutarate + phosphoserine <-> L-Glutamate + 3-Phosphonooxypyruvate  (cytosol_0)
   Genes: fig|525281.3.peg.2045

8. ATP:L-homoserine O-phosphotransferase (rxn01300_c0), EC 2.7.1.39
   ATP + L-Homoserine <-> ADP + H+ + O-Phospho-L-homoserine  (cytosol_0)
   Genes: fig|525281.3.peg.1271

9. O phospho L homoserine phosphate lyase adding waterL threonine forming (rxn01069_c0), EC 4.2.3.1, 4.2.99.2
   H2O + O-Phospho-L-homoserine -> Phosphate + L-Threonine  (cytosol_0)
   Genes: fig|525281.3.peg.1270

10. L threonine ammonia lyase 2 oxobutanoate forming (rxn00737_c0), EC 4.3.1.19
   L-Threonine -> NH3 + 2-Oxobutyrate  (cytosol_0)
   Genes: (fig|525281.3.peg.3646) or (fig|525281.3.peg.4906)

11. L-Threonine:NAD+ oxidoreductase (rxn01068_c0), EC 1.1.1.103
   NAD + L-Threonine <-> NADH + H+ + L-2-Amino-acetoacetate  (cytosol_0)
   Genes: (fig|525281.3.peg.3074) or (fig|525281.3.peg.3074)

12. Acetyl CoA glycine C acetyltransferase (rxn00274_c0), EC 2.3.1.29
   Acetyl-CoA + Glycine <-> CoA + L-2-Amino-acetoacetate  (cytosol_0)
   Genes: fig|525281.3.peg.3075

13. L threonine acetaldehyde lyase glycine forming (rxn00541_c0), EC 4.1.2.5
   L-Threonine <-> Glycine + Acetaldehyde  (cytosol_0)
   Genes: fig|525281.3.peg.2082

14. 5,10-Methylenetetrahydrofolate:glycine hydroxymethyltransferase (rxn00692_c0), EC 2.1.2.1
   H2O + Glycine + 5-10-Methylenetetrahydrofolate <-> L-Serine + Tetrahydrofolate  (cytosol_0)
   Genes: (fig|525281.3.peg.4324) or (fig|525281.3.peg.4065)

15. L-serine ammonia-lyase (rxn00165_c0), EC 4.2.1.13, 4.3.1.17, 4.3.1.19
   L-Serine -> NH3 + Pyruvate  (cytosol_0)
   Genes: ((fig|525281.3.peg.684) or (fig|525281.3.peg.3641) or (fig|525281.3.peg.4531)) and ((fig|525281.3.peg.684) or (fig|525281.3.peg.3641) or (fig|525281.3.peg.4531))

16. L serine hydro lyase adding 1 C indol 3 ylglycerol 3 phosphate L tryptophan and glyceraldehyde 3 phosphate forming (rxn01964_c0), EC 4.2.1.20
   L-Serine + Indoleglycerol phosphate -> H2O + L-Tryptophan + Glyceraldehyde3-phosphate  (cytosol_0)
   Genes: ((fig|525281.3.peg.164) and (fig|525281.3.peg.163)) or (fig|525281.3.peg.2541)

17. S aminomethyldihydrolipoylprotein 6S tetrahydrofolate aminomethyltransferase ammonia forming (rxn06600_c0), EC 2.1.2.10
   Tetrahydrofolate + S-Aminomethyldihydrolipoylprotein -> NH3 + 5-10-Methylenetetrahydrofolate + Dihydrolipolprotein  (cytosol_0)
   Genes: ((fig|525281.3.peg.4643) and (fig|525281.3.peg.4644)) or (fig|525281.3.peg.4273)

18. dihydrolipoylprotein:NAD+ oxidoreductase (rxn06493_c0), EC 1.8.1.4
   NAD + Dihydrolipolprotein <-> NADH + H+ + Lipoylprotein  (cytosol_0)
   Genes: (fig|525281.3.peg.1148) or ((fig|525281.3.peg.4643) and (fig|525281.3.peg.4642)) or ((fig|525281.3.peg.4643) and unknown genes

19. glycine lipoylprotein oxidoreductase decarboxylating and acceptor aminomethylating (rxn06377_c0), EC 1.4.4.2
   Glycine + H+ + Lipoylprotein -> CO2 + S-Aminomethyldihydrolipoylprotein  (cytosol_0)
   Genes: fig|525281.3.peg.4642

20. L-Arginine:glycine amidinotransferase (rxn00404_c0), EC 2.1.4.1
   Glycine + L-Arginine <-> Ornithine + Glycocyamine  (cytosol_0)
   Genes: (fig|525281.3.peg.2128) or (fig|525281.3.peg.4244) or (fig|525281.3.peg.3337) or (fig|525281.3.peg.1266)

21. O phospho L serine phosphohydrolase (rxn00420_c0), EC 3.1.3.3
   H2O + phosphoserine -> Phosphate + L-Serine  (cytosol_0)
   Genes: fig|525281.3.peg.1290

22. rxn12191 (rxn12191_c0), EC 1.1.1.-, 1.1.1.1
   NADP + Choline <-> NADPH + H+ + Betaine aldehyde  (cytosol_0)
   Genes: (fig|525281.3.peg.3416) or (fig|525281.3.peg.3046) or (fig|525281.3.peg.2267) or (fig|525281.3.peg.1041) or (fig|525281.3.peg.2569) or (fig|525281.3.peg.1594) or (fig|525281.3.peg.183)

23. p-cumic alcohol:NAD+ oxidoreductase (rxn01867_c0), EC 1.2.1.8
   H2O + NAD + Betaine aldehyde -> NADH + 2 H+ + BET  (cytosol_0)
   Genes: fig|525281.3.peg.2581

24. p-Cumic alcohol:NADP+ oxidoreductase (rxn01868_c0), EC 1.2.1.8
   H2O + NADP + Betaine aldehyde -> NADPH + 2 H+ + BET  (cytosol_0)
   Genes: fig|525281.3.peg.2581

25. choline dehydrogenase (rxn10770_c0), EC 1.1.1.1
   NAD + Choline <-> NADH + H+ + Betaine aldehyde  (cytosol_0)
   Genes: (fig|525281.3.peg.2582) or ((fig|525281.3.peg.183) or (fig|525281.3.peg.1041) or (fig|525281.3.peg.1594) or (fig|525281.3.peg.2569) or (fig|525281.3.peg.2267) or (fig|525281.3.peg.3416) or (fig|525281.3.peg.3046))

26. D-serine ammonia-lyase (rxn00166_c0), EC 4.3.1.18
   D-Serine -> NH3 + Pyruvate  (cytosol_0)
   Genes: fig|525281.3.peg.4161

Genes: fig|525281.3.peg.2581, fig|525281.3.peg.684, fig|525281.3.peg.3641, fig|525281.3.peg.4531, fig|525281.3.peg.1148, fig|525281.3.peg.4643, fig|525281.3.peg.4642, fig|525281.3.peg.1272, fig|525281.3.peg.3349, fig|525281.3.peg.1876, fig|525281.3.peg.3325, fig|525281.3.peg.2395, fig|525281.3.peg.4208, fig|525281.3.peg.870, fig|525281.3.peg.4324, fig|525281.3.peg.4065, fig|525281.3.peg.2873, fig|525281.3.peg.3646, fig|525281.3.peg.4906, fig|525281.3.peg.1271, fig|525281.3.peg.2128, fig|525281.3.peg.4244, fig|525281.3.peg.3337, fig|525281.3.peg.1266, fig|525281.3.peg.1290, fig|525281.3.peg.3416, fig|525281.3.peg.3046, fig|525281.3.peg.2267, fig|525281.3.peg.1041, fig|525281.3.peg.2569, fig|525281.3.peg.1594, fig|525281.3.peg.183, fig|525281.3.peg.1270, fig|525281.3.peg.4569, fig|525281.3.peg.4651, fig|525281.3.peg.4644, fig|525281.3.peg.4273, fig|525281.3.peg.3074, fig|525281.3.peg.4161, fig|525281.3.peg.2082, fig|525281.3.peg.2582, fig|525281.3.peg.164, fig|525281.3.peg.163, fig|525281.3.peg.2541, fig|525281.3.peg.3075, fig|525281.3.peg.2045